SRR9274939.asm1 (Gibbons-Lab/2021_microbiome_course_data): Vitamin B6 metabolism
Organism: an organism or community that the file does not name
3 reactions and 1 gene.
The model file names no subsystems; reactions are grouped by the subsystem or pathway that their identifiers have in BiGG, VMH, KEGG or MetaCyc, so a group may be only a fragment of its pathway.

1. P52O
   2-Oxoglutarate + Pyridoxamine 5'-phosphate => D-Glutamate + Pyridoxal 5'-phosphate  (cytosol)

2. Pyridoxine oxidase (PYDXNO), EC 1.1.3.12, 1.4.3.5
   O2 + Pyridoxine => Hydrogen peroxide + Pyridoxal  (cytosol)

3. Pyridoxine:NADP+ 4-oxidoreductase (PYDXOR), EC 1.1.1.65
   H+ + NADPH + Pyridoxal => NADP+ + Pyridoxine  (cytosol)
   Genes: k141_65_4